blankName (saracardoso/Metabolic_Models): Protein degradation
Organism: Homo sapiens
35 reactions and 21 genes.

- albumin + 608 ATP + 1216 H2O → 608 ADP + 63 alanine + 27 arginine + 17 asparagine + 36 aspartate + 35 cysteine + 62 glutamate + 20 glutamine + 13 glycine + 619 H+ + 16 histidine + 9 isoleucine + 64 leucine + 60 lysine + 7 methionine + 35 phenylalanine + 608 Pi + 24 proline + 28 serine + 29 threonine + 2 tryptophan + 19 tyrosine + 43 valine in the cytosol. MAR05258, encoded by ALB. Closed in the default model.
- albumin [lysosome] + 608 ATP [lysosome] + 1216 H2O [lysosome] → 608 ADP [lysosome] + 63 alanine [lysosome] + 27 arginine [lysosome] + 17 asparagine [lysosome] + 36 aspartate [lysosome] + 35 cysteine [lysosome] + 62 glutamate [lysosome] + 20 glutamine [lysosome] + 13 glycine [lysosome] + 619 H+ [cytosol] + 16 histidine [lysosome] + 9 isoleucine [lysosome] + 64 leucine [lysosome] + 60 lysine [lysosome] + 7 methionine [lysosome] + 35 phenylalanine [lysosome] + 608 Pi [lysosome] + 24 proline [lysosome] + 28 serine [lysosome] + 29 threonine [lysosome] + 2 tryptophan [lysosome] + 19 tyrosine [lysosome] + 43 valine [lysosome]. MAR05259, encoded by CTSA or CTSG or LGMN or CTSZ or CTSH or CTSC or CTSD or NAPSA or CTSL or CTSV or CTSK or CTSS or CTSB or TPP1 or CTSW or CTSF or CTSE or CTSO. Closed in the default model.
- antichymotrypsin + 422 ATP + 844 H2O → 422 ADP + 34 alanine + 16 arginine + 19 asparagine + 25 aspartate + 3 cysteine + 29 glutamate + 17 glutamine + 16 glycine + 434 H+ + 9 histidine + 20 isoleucine + 59 leucine + 26 lysine + 14 methionine + 25 phenylalanine + 422 Pi + 16 proline + 30 serine + 29 threonine + 3 tryptophan + 9 tyrosine + 24 valine in the cytosol. MAR05260, no gene assigned. Closed in the default model.
- antichymotrypsin + 422 ATP + 844 H2O → 422 ADP + 34 alanine + 16 arginine + 19 asparagine + 25 aspartate + 3 cysteine + 29 glutamate + 17 glutamine + 16 glycine + 434 H+ + 9 histidine + 20 isoleucine + 59 leucine + 26 lysine + 14 methionine + 25 phenylalanine + 422 Pi + 16 proline + 30 serine + 29 threonine + 3 tryptophan + 9 tyrosine + 24 valine in the lysosome. MAR05261, encoded by CTSA or CTSG or LGMN or CTSZ or CTSH or CTSC or CTSD or NAPSA or CTSL or CTSV or CTSK or CTSS or CTSB or TPP1 or CTSW or CTSF or CTSE or CTSO. Closed in the default model.
- antitrypsin + 417 ATP + 834 H2O → 417 ADP + 26 alanine + 7 arginine + 19 asparagine + 24 aspartate + 3 cysteine + 32 glutamate + 18 glutamine + 24 glycine + 432 H+ + 13 histidine + 20 isoleucine + 51 leucine + 34 lysine + 10 methionine + 27 phenylalanine + 417 Pi + 19 proline + 25 serine + 30 threonine + 3 tryptophan + 6 tyrosine + 27 valine in the cytosol. MAR05262, no gene assigned. Closed in the default model.
- antitrypsin + 417 ATP + 834 H2O → 417 ADP + 26 alanine + 7 arginine + 19 asparagine + 24 aspartate + 3 cysteine + 32 glutamate + 18 glutamine + 24 glycine + 432 H+ + 13 histidine + 20 isoleucine + 51 leucine + 34 lysine + 10 methionine + 27 phenylalanine + 417 Pi + 19 proline + 25 serine + 30 threonine + 3 tryptophan + 6 tyrosine + 27 valine in the lysosome. MAR05263, encoded by CTSA or CTSG or LGMN or CTSZ or CTSH or CTSC or CTSD or NAPSA or CTSL or CTSV or CTSK or CTSS or CTSB or TPP1 or CTSW or CTSF or CTSE or CTSO. Closed in the default model.
- apoB100 + 4560 ATP + 9120 H2O → 4560 ADP + 275 alanine + 150 arginine + 247 asparagine + 233 aspartate + 25 cysteine + 298 glutamate + 230 glutamine + 207 glycine + 4584 H+ + 115 histidine + 285 isoleucine + 533 leucine + 357 lysine + 79 methionine + 224 phenylalanine + 4560 Pi + 171 proline + 392 serine + 300 threonine + 37 tryptophan + 151 tyrosine + 252 valine in the cytosol. MAR05264, no gene assigned. Closed in the default model.
- apoB100 + 4560 ATP + 9120 H2O → 4560 ADP + 275 alanine + 150 arginine + 247 asparagine + 233 aspartate + 25 cysteine + 298 glutamate + 230 glutamine + 207 glycine + 4584 H+ + 115 histidine + 285 isoleucine + 533 leucine + 357 lysine + 79 methionine + 224 phenylalanine + 4560 Pi + 171 proline + 392 serine + 300 threonine + 37 tryptophan + 151 tyrosine + 252 valine in the lysosome. MAR05265, encoded by CTSA or CTSG or LGMN or CTSZ or CTSH or CTSC or CTSD or NAPSA or CTSL or CTSV or CTSK or CTSS or CTSB or TPP1 or CTSW or CTSF or CTSE or CTSO.
- apo-[ACP] + 123 ATP + 246 H2O → 123 ADP + 11 alanine + 9 arginine + asparagine + 8 aspartate + 2 cysteine + 5 glutamate + 7 glutamine + 6 glycine + 123 H+ + histidine + 4 isoleucine + 20 leucine + 4 lysine + 5 methionine + 3 phenylalanine + 123 Pi + 9 proline + 8 serine + 6 threonine + 4 tyrosine + 11 valine in the cytosol. MAR05266, no gene assigned. Closed in the default model.
- 86 ATP + 172 H2O + mitoApo-[ACP] → 86 ADP + 3 alanine + arginine + asparagine + 13 aspartate + cysteine + 9 glutamate + 3 glutamine + 3 glycine + 100 H+ + histidine + 8 isoleucine + 10 leucine + 7 lysine + 5 methionine + 3 phenylalanine + 86 Pi + 5 proline + 3 serine + threonine + 4 tyrosine + 6 valine in the mitochondria. MAR05267, no gene assigned. Closed in the default model.
- apoC1 + 82 ATP + 164 H2O → 82 ADP + 5 alanine + 4 arginine + asparagine + 4 aspartate + 8 glutamate + 3 glutamine + 3 glycine + 81 H+ + 4 isoleucine + 12 leucine + 9 lysine + 2 methionine + 4 phenylalanine + 82 Pi + 4 proline + 9 serine + 3 threonine + tryptophan + 7 valine in the cytosol. MAR05268, no gene assigned. Closed in the default model.
- apoC2 + 100 ATP + 200 H2O → 100 ADP + 7 alanine + 2 arginine + asparagine + 4 aspartate + 8 glutamate + 8 glutamine + 5 glycine + 104 H+ + isoleucine + 15 leucine + 6 lysine + 3 methionine + 4 phenylalanine + 100 Pi + 5 proline + 9 serine + 10 threonine + tryptophan + 5 tyrosine + 7 valine in the cytosol. MAR05269, no gene assigned. Closed in the default model.
- apoC3 + 98 ATP + 196 H2O → 98 ADP + 15 alanine + 4 arginine + 7 aspartate + 5 glutamate + 6 glutamine + 3 glycine + 100 H+ + histidine + 11 leucine + 6 lysine + 3 methionine + 4 phenylalanine + 98 Pi + 3 proline + 12 serine + 5 threonine + 3 tryptophan + 2 tyrosine + 9 valine in the cytosol. MAR05270, no gene assigned. Closed in the default model.
- 2673 ATP + fibrinogen + 5346 H2O → 2673 ADP + 134 alanine + 134 arginine + 138 asparagine + 176 aspartate + 48 cysteine + 186 glutamate + 110 glutamine + 262 glycine + 2747 H+ + 62 histidine + 104 isoleucine + 166 leucine + 154 lysine + 48 methionine + 98 phenylalanine + 2673 Pi + 114 proline + 278 serine + 182 threonine + 60 tryptophan + 98 tyrosine + 122 valine in the cytosol. MAR05271, no gene assigned. Closed in the default model.
- 2673 ATP + fibrinogen + 5346 H2O → 2673 ADP + 134 alanine + 134 arginine + 138 asparagine + 176 aspartate + 48 cysteine + 186 glutamate + 110 glutamine + 262 glycine + 2747 H+ + 62 histidine + 104 isoleucine + 166 leucine + 154 lysine + 48 methionine + 98 phenylalanine + 2673 Pi + 114 proline + 278 serine + 182 threonine + 60 tryptophan + 98 tyrosine + 122 valine in the lysosome. MAR05272, encoded by CTSA or CTSG or LGMN or CTSZ or CTSH or CTSC or CTSD or NAPSA or CTSL or CTSV or CTSK or CTSS or CTSB or TPP1 or CTSW or CTSF or CTSE or CTSO. Closed in the default model.
- 405 ATP + 810 H2O + haptoglobin → 405 ADP + 30 alanine + 9 arginine + 21 asparagine + 25 aspartate + 12 cysteine + 25 glutamate + 17 glutamine + 31 glycine + 411 H+ + 13 histidine + 18 isoleucine + 31 leucine + 35 lysine + 5 methionine + 8 phenylalanine + 405 Pi + 21 proline + 18 serine + 22 threonine + 8 tryptophan + 21 tyrosine + 36 valine in the cytosol. MAR05273, no gene assigned. Closed in the default model.
- 405 ATP + 810 H2O + haptoglobin → 405 ADP + 30 alanine + 9 arginine + 21 asparagine + 25 aspartate + 12 cysteine + 25 glutamate + 17 glutamine + 31 glycine + 411 H+ + 13 histidine + 18 isoleucine + 31 leucine + 35 lysine + 5 methionine + 8 phenylalanine + 405 Pi + 21 proline + 18 serine + 22 threonine + 8 tryptophan + 21 tyrosine + 36 valine in the lysosome. MAR05274, encoded by CTSA or CTSG or LGMN or CTSZ or CTSH or CTSC or CTSD or NAPSA or CTSL or CTSV or CTSK or CTSS or CTSB or TPP1 or CTSW or CTSF or CTSE or CTSO. Closed in the default model.
- 809 ATP + 1618 H2O + plasminogen → 809 ADP + 37 alanine + 42 arginine + 40 asparagine + 36 aspartate + 48 cysteine + 56 glutamate + 31 glutamine + 62 glycine + 810 H+ + 24 histidine + 22 isoleucine + 48 leucine + 49 lysine + 11 methionine + 21 phenylalanine + 809 Pi + 69 proline + 56 serine + 61 threonine + 19 tryptophan + 30 tyrosine + 48 valine in the cytosol. MAR05275, no gene assigned. Closed in the default model.
- 809 ATP + 1618 H2O + plasminogen → 809 ADP + 37 alanine + 42 arginine + 40 asparagine + 36 aspartate + 48 cysteine + 56 glutamate + 31 glutamine + 62 glycine + 810 H+ + 24 histidine + 22 isoleucine + 48 leucine + 49 lysine + 11 methionine + 21 phenylalanine + 809 Pi + 69 proline + 56 serine + 61 threonine + 19 tryptophan + 30 tyrosine + 48 valine in the lysosome. MAR05276, encoded by CTSA or CTSG or LGMN or CTSZ or CTSH or CTSC or CTSD or NAPSA or CTSL or CTSV or CTSK or CTSS or CTSB or TPP1 or CTSW or CTSF or CTSE or CTSO. Closed in the default model.
- 621 ATP + 1242 H2O + prothrombin → 621 ADP + 42 alanine + 44 arginine + 25 asparagine + 35 aspartate + 26 cysteine + 51 glutamate + 26 glutamine + 49 glycine + 634 H+ + 13 histidine + 22 isoleucine + 51 leucine + 29 lysine + 9 methionine + 21 phenylalanine + 621 Pi + 33 proline + 38 serine + 36 threonine + 14 tryptophan + 21 tyrosine + 37 valine in the cytosol. MAR05277, no gene assigned. Closed in the default model.
- 621 ATP + 1242 H2O + prothrombin → 621 ADP + 42 alanine + 44 arginine + 25 asparagine + 35 aspartate + 26 cysteine + 51 glutamate + 26 glutamine + 49 glycine + 634 H+ + 13 histidine + 22 isoleucine + 51 leucine + 29 lysine + 9 methionine + 21 phenylalanine + 621 Pi + 33 proline + 38 serine + 36 threonine + 14 tryptophan + 21 tyrosine + 37 valine in the lysosome. MAR05278, encoded by CTSA or CTSG or LGMN or CTSZ or CTSH or CTSC or CTSD or NAPSA or CTSL or CTSV or CTSK or CTSS or CTSB or TPP1 or CTSW or CTSF or CTSE or CTSO. Closed in the default model.
- MAM00186c + 697 ATP + 1394 H2O → 697 ADP + 61 alanine + 27 arginine + 34 asparagine + 45 aspartate + 40 cysteine + 42 glutamate + 17 glutamine + 52 glycine + 699 H+ + 19 histidine + 15 isoleucine + 65 leucine + 58 lysine + 10 methionine + 28 phenylalanine + 697 Pi + 32 proline + 41 serine + 30 threonine + 8 tryptophan + 26 tyrosine + 48 valine in the cytosol. MAR05279, no gene assigned. Closed in the default model.
- MAM00186l + 697 ATP + 1394 H2O → 697 ADP + 61 alanine + 27 arginine + 34 asparagine + 45 aspartate + 40 cysteine + 42 glutamate + 17 glutamine + 52 glycine + 699 H+ + 19 histidine + 15 isoleucine + 65 leucine + 58 lysine + 10 methionine + 28 phenylalanine + 697 Pi + 32 proline + 41 serine + 30 threonine + 8 tryptophan + 26 tyrosine + 48 valine in the lysosome. MAR05280, encoded by CTSA or CTSG or LGMN or CTSZ or CTSH or CTSC or CTSD or NAPSA or CTSL or CTSV or CTSK or CTSS or CTSB or TPP1 or CTSW or CTSF or CTSE or CTSO. Closed in the default model.
- apoE + 316 ATP + 632 H2O → 316 ADP + 39 alanine + 34 arginine + asparagine + 11 aspartate + 2 cysteine + 40 glutamate + 32 glutamine + 18 glycine + 320 H+ + 2 histidine + 2 isoleucine + 41 leucine + 13 lysine + 8 methionine + 4 phenylalanine + 316 Pi + 8 proline + 14 serine + 12 threonine + 8 tryptophan + 4 tyrosine + 24 valine in the cytosol. MAR05281, no gene assigned. Closed in the default model.
- apoE + 316 ATP + 632 H2O → 316 ADP + 39 alanine + 34 arginine + asparagine + 11 aspartate + 2 cysteine + 40 glutamate + 32 glutamine + 18 glycine + 320 H+ + 2 histidine + 2 isoleucine + 41 leucine + 13 lysine + 8 methionine + 4 phenylalanine + 316 Pi + 8 proline + 14 serine + 12 threonine + 8 tryptophan + 4 tyrosine + 24 valine in the lysosome. MAR05282, encoded by CTSA or CTSG or LGMN or CTSZ or CTSH or CTSC or CTSD or NAPSA or CTSL or CTSV or CTSK or CTSS or CTSB or TPP1 or CTSW or CTSF or CTSE or CTSO. Closed in the default model.
- apoA1 + 266 ATP + 532 H2O → 266 ADP + 23 alanine + 17 arginine + 5 asparagine + 16 aspartate + 30 glutamate + 19 glutamine + 11 glycine + 273 H+ + 6 histidine + 41 leucine + 22 lysine + 4 methionine + 8 phenylalanine + 266 Pi + 10 proline + 16 serine + 12 threonine + 5 tryptophan + 7 tyrosine + 15 valine in the cytosol. MAR05283, no gene assigned. Closed in the default model.
- apoA1 + 266 ATP + 532 H2O → 266 ADP + 23 alanine + 17 arginine + 5 asparagine + 16 aspartate + 30 glutamate + 19 glutamine + 11 glycine + 273 H+ + 6 histidine + 41 leucine + 22 lysine + 4 methionine + 8 phenylalanine + 266 Pi + 10 proline + 16 serine + 12 threonine + 5 tryptophan + 7 tyrosine + 15 valine in the lysosome. MAR05284, encoded by CTSA or CTSG or LGMN or CTSZ or CTSH or CTSC or CTSD or NAPSA or CTSL or CTSV or CTSK or CTSS or CTSB or TPP1 or CTSW or CTSF or CTSE or CTSO. Closed in the default model.
- 284 ATP + 568 H2O + STAR → 284 ADP + 21 alanine + 20 arginine + 11 asparagine + 10 aspartate + 5 cysteine + 22 glutamate + 17 glutamine + 21 glycine + 277 H+ + 6 histidine + 10 isoleucine + 31 leucine + 19 lysine + 12 methionine + 6 phenylalanine + 284 Pi + 12 proline + 20 serine + 12 threonine + 5 tryptophan + 4 tyrosine + 21 valine in the lysosome. MAR05285, encoded by CTSA or CTSG or LGMN or CTSZ or CTSH or CTSC or CTSD or NAPSA or CTSL or CTSV or CTSK or CTSS or CTSB or TPP1 or CTSW or CTSF or CTSE or CTSO. Closed in the default model.
- 192 ATP + GM2A + 384 H2O → 192 ADP + 10 alanine + 4 arginine + 3 asparagine + 9 aspartate + 8 cysteine + 11 glutamate + 4 glutamine + 13 glycine + 197 H+ + 3 histidine + 12 isoleucine + 28 leucine + 11 lysine + 4 methionine + 5 phenylalanine + 192 Pi + 19 proline + 20 serine + 10 threonine + 3 tryptophan + 4 tyrosine + 12 valine in the lysosome. MAR05286, encoded by CTSA or CTSG or LGMN or CTSZ or CTSH or CTSC or CTSD or NAPSA or CTSL or CTSV or CTSK or CTSS or CTSB or TPP1 or CTSW or CTSF or CTSE or CTSO. Closed in the default model.
- apocytochrome-C + 324 ATP + 648 H2O → 324 ADP + 38 alanine + 23 arginine + 5 asparagine + 14 aspartate + 6 cysteine + 15 glutamate + 7 glutamine + 28 glycine + 316 H+ + 10 histidine + 6 isoleucine + 37 leucine + 14 lysine + 14 methionine + 10 phenylalanine + 324 Pi + 26 proline + 25 serine + 10 threonine + 3 tryptophan + 14 tyrosine + 20 valine in the lysosome. MAR05287, encoded by CTSA or CTSG or LGMN or CTSZ or CTSH or CTSC or CTSD or NAPSA or CTSL or CTSV or CTSK or CTSS or CTSB or TPP1 or CTSW or CTSF or CTSE or CTSO. Closed in the default model.
- 349 ATP + glycogenin + 698 H2O → 349 ADP + 22 alanine + 12 arginine + 12 asparagine + 26 aspartate + 6 cysteine + 15 glutamate + 14 glutamine + 18 glycine + 360 H+ + 9 histidine + 12 isoleucine + 39 leucine + 18 lysine + 8 methionine + 20 phenylalanine + 349 Pi + 15 proline + 31 serine + 25 threonine + 7 tryptophan + 13 tyrosine + 28 valine in the cytosol. MAR05288 (EC 4.2.1.134), encoded by HACD1 or HACD2. PMID 10395894, 10721716, 15489334, 8602861, 8661012. Closed in the default model.
- apoB48 + 4562 ATP + 9124 H2O → 4562 ADP + 276 alanine + 150 arginine + 245 asparagine + 234 aspartate + 24 cysteine + 297 glutamate + 231 glutamine + 207 glycine + 4587 H+ + 114 histidine + 287 isoleucine + 536 leucine + 356 lysine + 79 methionine + 224 phenylalanine + 4562 Pi + 171 proline + 393 serine + 299 threonine + 37 tryptophan + 153 tyrosine + 250 valine in the lysosome. MAR05290, encoded by CTSA or CTSG or LGMN or CTSZ or CTSH or CTSC or CTSD or NAPSA or CTSL or CTSV or CTSK or CTSS or CTSB or TPP1 or CTSW or CTSF or CTSE or CTSO. Closed in the default model.
- 474 ATP + 948 H2O + LPL → 474 ADP + 34 alanine + 22 arginine + 20 asparagine + 22 aspartate + 10 cysteine + 31 glutamate + 13 glutamine + 32 glycine + 470 H+ + 16 histidine + 25 isoleucine + 38 leucine + 35 lysine + 7 methionine + 21 phenylalanine + 474 Pi + 20 proline + 43 serine + 25 threonine + 9 tryptophan + 17 tyrosine + 35 valine in the lysosome. MAR05291, no gene assigned. Closed in the default model.
- 104 ATP + 208 H2O + thioredoxin → 104 ADP + 8 alanine + 3 asparagine + 7 aspartate + 5 cysteine + 10 glutamate + 5 glutamine + 5 glycine + 109 H+ + histidine + 4 isoleucine + 6 leucine + 12 lysine + 3 methionine + 9 phenylalanine + 104 Pi + 3 proline + 7 serine + 4 threonine + tryptophan + tyrosine + 11 valine in the cytosol. MAR09817, no gene assigned. Closed in the default model.
- 165 ATP + 330 H2O + mitothioredoxin → 165 ADP + 11 alanine + 9 arginine + 4 asparagine + 12 aspartate + 3 cysteine + 6 glutamate + 10 glutamine + 10 glycine + 163 H+ + 3 histidine + 9 isoleucine + 15 leucine + 11 lysine + 4 methionine + 6 phenylalanine + 165 Pi + 12 proline + 8 serine + 12 threonine + 2 tryptophan + 2 tyrosine + 17 valine in the cytosol. MAR09818, no gene assigned. Closed in the default model.